Thiamine metabolism in [Enterobacter] lignolyticus SCF1
Subsystem of KBase model GCF_000164865.1, a genome-scale metabolic model of [Enterobacter] lignolyticus SCF1. It holds 7 reactions and 6 genes.
The model file names no subsystems; reactions are grouped by the subsystem or pathway that their identifiers have in BiGG, VMH, KEGG or MetaCyc, so a group may be only a fragment of its pathway.

reaction | equation | compartment | EC | gene rule | PMID
rxn02484_c0: ATP:4-amino-5-hydroxymethyl-2-methylpyrimidine 5-phosphotransferase | ATP + Toxopyrimidine <=> ADP + H+ + 4-Amino-5-phosphomethyl-2-methylpyrimidine | cytosol | 2.7.1.49 | ENTCL_RS07955 | -
rxn03108_c0: ATP:4-amino-2-methyl-5-phosphomethylpyrimidine phosphotransferase | ATP + H+ + 4-Amino-5-phosphomethyl-2-methylpyrimidine <=> ADP + 4-Amino-2-methyl-5-diphosphomethylpyrimidine | cytosol | 2.7.4.7 | ENTCL_RS07955 | -
rxn02305_c0: 2-methyl-4-amino-5-hydroxymethylpyrimidine-diphosphate:4-methyl-5-(2-phosphoethyl)-thiazole 2-methyl-4-aminopyridine-5-methenyltransferase | 4-Methyl-5--2-phosphoethyl-thiazole + 4-Amino-2-methyl-5-diphosphomethylpyrimidine <=> PPi + Thiamine phosphate | cytosol | 2.5.1.3 | ENTCL_RS20830 | -
rxn00438_c0: ATP:thiamin-phosphate phosphotransferase | ATP + H+ + Thiamine phosphate <=> ADP + TPP | cytosol | 2.7.4.16 | ENTCL_RS16925 | -
rxn01538_c0: ATP:thiamine phosphotransferase | ATP + Thiamin <=> ADP + H+ + Thiamine phosphate | cytosol | 2.7.1.89 | ENTCL_RS13360 | -
rxn03909_c0: 1-Deoxy-D-xylulose-5-phosphate pyruvate-lyase (carboxylating) | Pyruvate + H+ + Glyceraldehyde3-phosphate => CO2 + 1-deoxy-D-xylulose5-phosphate | cytosol | 2.2.1.7 | ENTCL_RS16915 | -
rxn03075_c0: ATP:4-methyl-5-(2-hydroxyethyl)-thiazole 2-phosphotransferase | ATP + 4-Methyl-5--2-hydroxyethyl-thiazole <=> ADP + H+ + 4-Methyl-5--2-phosphoethyl-thiazole | cytosol | 2.7.1.50 | ENTCL_RS07950 | -

Genes: ENTCL_RS20830, ENTCL_RS07955, ENTCL_RS16915, ENTCL_RS07950, ENTCL_RS16925, ENTCL_RS13360